Butanoate metabolism in Brucella melitensis biotype 2 (strain ATCC 23457)
Subsystem of Path2Models BMID000000141914, a genome-scale metabolic model of Brucella melitensis biotype 2 (strain ATCC 23457). It holds 20 reactions and 39 genes.
The model assigns no subsystems; reactions are grouped by the KEGG pathway of their KEGG reaction, so a group may be only a fragment of its pathway. Arrows are two-way because the pipeline did not curate directions.

- CoA + acetoacetyl-CoA(4-) ⇌ 2 acetyl-CoA(4-) in the intracellular. Acetyl-CoA:acetyl-CoA C-acetyltransferase (EC 2.3.1.16, 2.3.1.9), encoded by BMEA_A1822 or BMEA_B0427 or BMEA_B0773.
- acetoacetate + acetyl-CoA(4-) ⇌ (3S)-3-hydroxy-3-methylglutaryl-CoA(5-) in the intracellular. (S)-3-hydroxy-3-methylglutaryl-CoA acetoacetate-lyase (acetyl-CoA-forming) (EC 4.1.3.4), encoded by BMEA_A0017 or MetaCyc_GJOX_17_MONOMER.
- CoA + pyruvate ⇌ acetyl-CoA(4-) + formate in the intracellular. Acetyl-CoA:formate C-acetyltransferase (EC 1.97.1.4, 2.3.1.54), encoded by BMEA_A1171 or BMEA_A1172 or BMEA_A1173 or BMEA_A1174 or BMEA_A1975 or BMEA_B0035 or BMEA_B0500 or BMEA_B1093.
- H(+) + CO(2) + reduced ferredoxin + acetyl-CoA(4-) ⇌ CoA + oxidized ferredoxin + pyruvate in the intracellular. pyruvate:ferredoxin 2-oxidoreductase (CoA-acetylating) (EC 1.2.7.-, 1.2.7.1), encoded by BMEA_A1171 or BMEA_A1172 or BMEA_A1173 or BMEA_A1174 or BMEA_A1975 or BMEA_B0035 or BMEA_B0500 or BMEA_B1093.
- 4-oxobutanoate + L-alanine zwitterion ⇌ 4-aminobutanoate + pyruvate in the intracellular. 4-aminobutyrate transaminase (pyruvate dependent) (EC 2.6.1.-, 2.6.1.96), encoded by BMEA_A0199.
- 4-oxobutanoate + L-glutamate ⇌ 4-aminobutanoate + 2-oxoglutarate in the intracellular. 4-aminobutanoate:2-oxoglutarate aminotransferase (EC 2.6.1.19), encoded by BMEA_A0199.
- H(+) + 2 pyruvate ⇌ CO(2) + 2-acetyllactate in the intracellular. pyruvate:pyruvate acetaldehydetransferase (decarboxylating) (EC 2.2.1.6, 4.1.3.18), encoded by BMEA_A1435 or BMEA_A1436 or BMEA_B0930 or MetaCyc_GJOX_1395_MONOMER.
- H(+) + trans-glutaconyl-CoA ⇌ CO(2) + crotonoyl-CoA(4-) in the intracellular. Glutaconyl-1-CoA carboxy-lyase (EC 1.3.8.6, 4.1.1.70), encoded by MetaCyc_GJOX_1097_MONOMER.
- H2O + crotonoyl-CoA(4-) ⇌ (S)-3-hydroxybutanoyl-CoA(4-) in the intracellular. (S)-3-Hydroxybutanoyl-CoA hydro-lyase (EC 4.2.1.-, 4.2.1.116, 4.2.1.17, 4.2.1.55), encoded by BMEA_A2245 or BMEA_B0772 or MetaCyc_GJOX_2401_MONOMER or MetaCyc_GJOX_3245_MONOMER or MetaCyc_GJOX_424_MONOMER or MetaCyc_GJOX_2051_MONOMER or MetaCyc_GJOX_2186_MONOMER.
- H(+) + NADH(2-) + acetoacetyl-CoA(4-) ⇌ (S)-3-hydroxybutanoyl-CoA(4-) + NAD(+) in the intracellular. (S)-3-Hydroxybutanoyl-CoA:NAD+ oxidoreductase (EC 1.1.1.157, 1.1.1.211, 1.1.1.35), encoded by BMEA_B0772 or BMEA_A2026 or BMEA_B1090.
- (R)-3-hydroxybutanoyl-CoA(4-) ⇌ (S)-3-hydroxybutanoyl-CoA(4-) in the intracellular. (S)-3-Hydroxybutanoyl-CoA 3-epimerase (EC 5.1.2.3), encoded by BMEA_B0772.
- H(+) + acetoacetyl-CoA(4-) + NADPH ⇌ (S)-3-hydroxybutanoyl-CoA(4-) + NADP(+) in the intracellular. (S)-3-Hydroxybutanoyl-CoA:NADP+ oxidoreductase (EC 1.1.1.157, 1.1.1.35), encoded by BMEA_A2026 or BMEA_B1090 or BMEA_B0772.
- 2 H(+) + succinate(2-) + NADPH ⇌ 4-oxobutanoate + H2O + NADP(+) in the intracellular. Succinate-semialdehyde:NADP+ oxidoreductase (EC 1.2.1.16, 1.2.1.79), encoded by BMEA_A1697 or BMEA_B0378 or MetaCyc_GJOX_2554_MONOMER or MetaCyc_GJOX_1654_MONOMER.
- H(+) + butanal + NADPH ⇌ butan-1-ol + NADP(+) in the intracellular. R03545 (EC 1.1.1.-), no gene assigned.
- H(+) + NADH(2-) + butanal ⇌ butan-1-ol + NAD(+) in the intracellular. R03544 (EC 1.1.1.-), no gene assigned.
- (R)-3-hydroxybutanoate + NAD(+) ⇌ H(+) + NADH(2-) + acetoacetate in the intracellular. (R)-3-Hydroxybutanoate:NAD+ oxidoreductase (EC 1.1.1.30), encoded by BMEA_A1829 or MetaCyc_GJOX_1780_MONOMER.
- 2 H(+) + NADH(2-) + succinate(2-) ⇌ 4-oxobutanoate + H2O + NAD(+) in the intracellular. Succinate-semialdehyde:NAD+ oxidoreductase (EC 1.2.1.16, 1.2.1.24), encoded by BMEA_A1697 or BMEA_B0378.
- H2O + crotonoyl-CoA(4-) ⇌ (R)-3-hydroxybutanoyl-CoA(4-) in the intracellular. (3R)-3-Hydroxybutanoyl-CoA hydro-lyase (EC 1.1.1.36, 4.2.1.55), no gene assigned.
- acetyl-CoA(4-) + butyrate ⇌ butanoyl-CoA + acetate in the intracellular. Butanoyl-CoA:acetate CoA-transferase (EC 2.8.3.8), encoded by MetaCyc_GJOX_2781_MONOMER.
- succinate(2-) + Ubiquinone ⇌ Ubiquinol + fumarate(2-) in the intracellular. Succinate:ubiquinone oxidoreductase (EC 1.3.5.1), encoded by BMEA_A1955 or BMEA_A1956 or BMEA_A1957 or BMEA_A1958.

Genes: BMEA_B0772, BMEA_A2026, BMEA_B1090, BMEA_A2245, MetaCyc_GJOX_2401_MONOMER, MetaCyc_GJOX_3245_MONOMER, MetaCyc_GJOX_424_MONOMER, MetaCyc_GJOX_2051_MONOMER, MetaCyc_GJOX_2186_MONOMER, BMEA_A1822, BMEA_B0427, BMEA_B0773, BMEA_A0017, MetaCyc_GJOX_17_MONOMER, BMEA_A1829, MetaCyc_GJOX_1780_MONOMER, BMEA_A1697, BMEA_B0378, MetaCyc_GJOX_2554_MONOMER, MetaCyc_GJOX_1654_MONOMER, BMEA_A0199, BMEA_A1435, BMEA_A1436, BMEA_B0930, MetaCyc_GJOX_1395_MONOMER, BMEA_A1171, BMEA_A1172, BMEA_A1173, BMEA_A1174, BMEA_A1975, BMEA_B0035, BMEA_B0500, BMEA_B1093, BMEA_A1955, BMEA_A1956, BMEA_A1957, BMEA_A1958, MetaCyc_GJOX_1097_MONOMER, MetaCyc_GJOX_2781_MONOMER